One subsystem of Path2Models BMID000000142762, a genome-scale metabolic model of Neisseria meningitidis serogroup C (strain 8013): 2 reactions and 2 genes.
The model assigns no subsystems; reactions are grouped by the KEGG pathway of their KEGG reaction, so a group may be only a fragment of its pathway. Arrows are two-way because the pipeline did not curate directions.

- H(+) + D-alanyl-D-alanine + ADP + phosphate <-> 2 D-alanine zwitterion + ATP in the intracellular. D-alanine:D-alanine ligase (ADP-forming) (EC 6.3.2.4), encoded by NMV_0466.
- D-alanine zwitterion <-> L-alanine zwitterion in the intracellular. alanine racemase (EC 5.1.1.1), encoded by NMV_0732.

Genes: NMV_0466, NMV_0732

Subsystem: D-Alanine metabolism